One subsystem of AGORA2 Cutibacterium acnes HL002PA2, a genome-scale metabolic model of Cutibacterium acnes HL002PA2, version 2.01: 160 reactions and 69 genes (part 1 of 2).

1. 2-Acyl-1-(1-alkenyl)-sn-glycero-3-phosphate hydrolase
   2-Acyl-1-(1-Alkenyl)-Sn-Glycero-3-Phosphate + H2O ⇌ 1-Alkenyl-2-acylglycerol + 2 H+ + phosphate  (cytosol)
   Genes: WP_032497236.1

2. CDPcholine:1-alkenyl-2-acylglycerol cholinephosphotransferase
   1-Alkenyl-2-acylglycerol + CDPcholine ⇌ Choline plasmalogen + CMP + H+  (cytosol)
   Genes: WP_002518761.1

3. 1-tetradecanoyl-sn-glycerol 3-phosphate O-acyltransferase (n-C12:0), EC 2.3.1.51
   1-acyl-sn-glycerol 3-phosphate(2-) + Dodecanoyl-ACP (n-C12:0ACP) → acyl carrier protein + 1,2-didodecanoyl-sn-glycerol 3-phosphate  (cytosol)
   Genes: HMPREF9614_RS05590 or WP_002515343.1 or HMPREF9614_RS03785 or WP_002516511.1 or WP_002515236.1 or WP_002516470.1 or HMPREF9614_RS00820

4. 2-methylbutanoyl-CoA[acyl-carrier-protein] transferase, EC 2.3.1.180
   2-methylbutanoyl-CoA(4-) + acyl carrier protein ⇌ 2-methylbutanoyl-ACP,2-methylbutyryl-ACP + CoA  (cytosol)
   Genes: HMPREF9614_RS01990

5. 14-methyl-hexa-decanoyl-ACP[acyl-carrier-protein] transferase, EC 2.3.1.180
   14-methyl-hexa-decanoyl-ACP + CoA ⇌ acyl carrier protein + fa12coa,Anteiso-C17:0 CoA Anteisoheptadecanoyl-CoA  (cytosol)
   Genes: HMPREF9614_RS01990

6. 12-methyl-tetra-decanoyl-ACP[acyl-carrier-protein] transferase, EC 2.3.1.180
   12-methyl-tetra-decanoyl-ACP + CoA ⇌ acyl carrier protein + fa4coa,Anteiso-C15:0 CoA Anteisopentadecanoyl-CoA  (cytosol)
   Genes: HMPREF9614_RS01990

7. 2-methylpropionyl-CoA[acyl-carrier-protein] transferase, EC 2.3.1.180
   acyl carrier protein + isobutyryl-CoA(4-) ⇌ 2-methylpropionyl-ACP,isobutyryl-ACP + CoA  (cytosol)
   Genes: HMPREF9614_RS01990

8. 14-methyl-pentadecanoyl-ACP[acyl-carrier-protein] transferase, EC 2.3.1.180
   14-methyl-pentadecanoyl-ACP + CoA ⇌ acyl carrier protein + fa6coa,Iso-C16:0 CoA Isohexadecanoyl-CoA  (cytosol)
   Genes: HMPREF9614_RS01990

9. 15-methyl-hexa-decanoyl-ACP[acyl-carrier-protein] transferase, EC 2.3.1.180
   15-methyl-hexa-decanoyl-ACP + CoA ⇌ acyl carrier protein + fa11coa, Iso-C17:0 CoA Isoheptadecanoyl-CoA  (cytosol)
   Genes: HMPREF9614_RS01990

10. 13-methyl-tetra-decanoyl-ACP[acyl-carrier-protein] transferase, EC 2.3.1.180
   13-methyl-tetra-decanoyl-ACP + CoA ⇌ acyl carrier protein + fa3coa,Iso-C15:0 CoA Isopentadecanoyl-CoA  (cytosol)
   Genes: HMPREF9614_RS01990

11. 12-methyl-tridecanoyl-ACP[acyl-carrier-protein] transferase, EC 2.3.1.180
   12-methyl-tridecanoyl-ACP + CoA ⇌ acyl carrier protein + fa1coa,Iso-C14:0 CoA Isotetradecanoyl-CoA  (cytosol)
   Genes: HMPREF9614_RS01990

12. 3-methylbutanoyl-CoA[acyl-carrier-protein] transferase, EC 2.3.1.180
   acyl carrier protein + Isovaleryl-CoA ⇌ 3-methylbutanoyl-ACP,isovaleryl-ACP + CoA  (cytosol)
   Genes: HMPREF9614_RS01990

13. hexadecanoyl-ACP[acyl-carrier-protein] transferase, EC 2.3.1.180
   CoA + Palmitoyl-ACP (n-C16:0ACP) ⇌ acyl carrier protein + Palmitoyl-CoA (n-C16:0CoA)  (cytosol)
   Genes: HMPREF9614_RS01990

14. stearyl-ACP[acyl-carrier-protein] transferase, EC 2.3.1.180
   CoA + Octadecanoyl-ACP (n-C18:0ACP) ⇌ acyl carrier protein + Stearoyl-CoA (n-C18:0CoA)  (cytosol)
   Genes: HMPREF9614_RS01990

15. tetradecanoyl-ACP[acyl-carrier-protein] transferase, EC 2.3.1.180
   CoA + Myristoyl-ACP (n-C14:0ACP) ⇌ acyl carrier protein + Tetradecanoyl-CoA (n-C14:0CoA)  (cytosol)
   Genes: HMPREF9614_RS01990

16. myristoyl-1-acylglycerol-3-phosphate O-acyltransferase, EC 2.3.1.51
   1-tetradecanoyl-sn-glycerol 3-phosphate + Tetradecanoyl-CoA (n-C14:0CoA) → CoA + 1,2-ditetradecanoyl-sn-glycerol 3-phosphate  (cytosol)
   Genes: HMPREF9614_RS03785 or HMPREF9614_RS05590 or WP_002515343.1 or HMPREF9614_RS00820 or WP_002516511.1 or WP_002515236.1 or WP_002516470.1

17. CDP-diacylglycerol synthetase (n-C14:0), EC 2.7.7.41
   CTP + H+ + 1,2-ditetradecanoyl-sn-glycerol 3-phosphate → CDP-1,2-ditetradecanoylglycerol + Diphosphate  (cytosol)
   Genes: HMPREF9614_RS10115 or WP_002516978.1

18. Phosphatidylglycerol synthase (n-C14:0), EC 2.7.8.5
   CDP-1,2-ditetradecanoylglycerol + Glycerol 3-phosphate → CMP + H+ + Phosphatidylglycerophosphate (ditetradecanoyl, n-C14:0)  (cytosol)
   Genes: WP_002515483.1 or WP_002518986.1 or WP_002513638.1 or HMPREF9614_RS02465 or HMPREF9614_RS02470 or HMPREF9614_RS02100

19. stearoyl-1-acylglycerol-3-phosphate O-acyltransferase, EC 2.3.1.51
   1-octadecanoyl-sn-glycerol 3-phosphate + Stearoyl-CoA (n-C18:0CoA) → CoA + 1,2-dioctadecanoyl-sn-glycerol 3-phosphate  (cytosol)
   Genes: HMPREF9614_RS05590 or WP_002515343.1 or HMPREF9614_RS03785 or WP_002515236.1 or WP_002516511.1 or WP_002516470.1 or HMPREF9614_RS00820

20. CDP-diacylglycerol synthetase (n-C18:0), EC 2.7.7.41
   CTP + H+ + 1,2-dioctadecanoyl-sn-glycerol 3-phosphate → CDP-1,2-dioctadecanoylglycerol + Diphosphate  (cytosol)
   Genes: HMPREF9614_RS10115 or WP_002516978.1

21. Phosphatidylglycerol synthase (n-C18:0), EC 2.7.8.5
   CDP-1,2-dioctadecanoylglycerol + Glycerol 3-phosphate → CMP + H+ + Phosphatidylglycerophosphate (dioctadecanoyl, n-C18:0)  (cytosol)
   Genes: HMPREF9614_RS02470 or HMPREF9614_RS02100 or WP_002515483.1 or WP_002513638.1 or HMPREF9614_RS02465 or WP_002518986.1

22. phosphatidylglycerol phosphate phosphatase (n-C18:0), EC 3.1.3.27
   H2O + Phosphatidylglycerophosphate (dioctadecanoyl, n-C18:0) → Phosphatidylglycerol (dioctadecanoyl, n-C18:0) + phosphate  (cytosol)

23. stearoyl-cardiolipin synthase, EC 2.7.8.-
   2 Phosphatidylglycerol (dioctadecanoyl, n-C18:0) ⇌ cardiolipin (tetraoctadecanoyl, n-C18:0) + Glycerol  (cytosol)
   Genes: HMPREF9614_RS04795 or HMPREF9614_RS04800 or WP_002516052.1

24. myristoyl-cardiolipin synthase, EC 2.7.8.-
   2 Phosphatidylglycerol (ditetradecanoyl, n-C14:0) ⇌ cardiolipin (tetratetradecanoyl, n-C14:0) + Glycerol  (cytosol)
   Genes: HMPREF9614_RS04800 or WP_002516052.1 or HMPREF9614_RS04795

25. palmitoyl-cardiolipin synthase, EC 2.7.8.-
   2 Phosphatidylglycerol (dihexadecanoyl, n-C16:0) ⇌ cardiolipin (tetrahexadecanoyl, n-C16:0) + Glycerol  (cytosol)
   Genes: HMPREF9614_RS04800 or WP_002516052.1 or HMPREF9614_RS04795

26. anteisopentadecanoyl-cardiolipin synthase, EC 2.7.8.-
   2 Phosphatidylglycerol (12-methyl-tetradecanoyl, anteiso-C15) ⇌ cardiolipin (12-methyl-tetradecanoyl, anteiso-C15) + Glycerol  (cytosol)
   Genes: HMPREF9614_RS04800 or WP_002516052.1 or HMPREF9614_RS04795

27. anteisoheptadecanoyl-cardiolipin synthase, EC 2.7.8.-
   2 Phosphatidylglycerol (14-methyl-hexadecanoyl, anteiso-C17) ⇌ cardiolipin (14-methyl-hexadecanoyl, anteiso-C17) + Glycerol  (cytosol)
   Genes: HMPREF9614_RS04800 or WP_002516052.1 or HMPREF9614_RS04795

28. isotetradecanoyl-cardiolipin synthase, EC 2.7.8.-
   2 Phosphatidylglycerol (12-methyltridecanoyl, iso-C14) ⇌ cardiolipin (12-methyl-tridecanoyl, iso-C14) + Glycerol  (cytosol)
   Genes: HMPREF9614_RS04800 or WP_002516052.1 or HMPREF9614_RS04795

29. isopentadecanoyl-cardiolipin synthase, EC 2.7.8.-
   2 Phosphatidylglycerol (13-methyltetradecanoyl, iso-C15) ⇌ cardiolipin (13-methyl-tetradecanoyl, iso-C15) + Glycerol  (cytosol)
   Genes: HMPREF9614_RS04795 or WP_002516052.1 or HMPREF9614_RS04800

30. isohexadecanoyl-cardiolipin synthase, EC 2.7.8.-
   2 Phosphatidylglycerol (14-methylpentadecanoyl, iso-C16) ⇌ cardiolipin (14-methyl-pentadecanoyl, iso-C16) + Glycerol  (cytosol)
   Genes: HMPREF9614_RS04800 or WP_002516052.1 or HMPREF9614_RS04795

31. isoheptadecanoyl-cardiolipin synthase, EC 2.7.8.-
   2 Phosphatidylglycerol (15-methyl-hexadecanoyl, iso-C17) ⇌ cardiolipin (15-methyl-hexadecanoyl, iso-C17) + Glycerol  (cytosol)
   Genes: HMPREF9614_RS04795 or WP_002516052.1 or HMPREF9614_RS04800

32. Glycerol Kinase, EC 2.7.1.30
   ATP + Glycerol → ADP + Glycerol 3-phosphate + H+  (cytosol)
   Genes: WP_002515920.1 or HMPREF9614_RS08635

33. glycerol-3-phosphate acyltransferase (C18:0), EC 2.3.1.15
   Glycerol 3-phosphate + Octadecanoyl-ACP (n-C18:0ACP) → 1-octadecanoyl-sn-glycerol 3-phosphate + acyl carrier protein  (cytosol)

34. 1-octadecanoyl-sn-glycerol 3-phosphate O-acyltransferase (n-C18:0), EC 2.3.1.51
   1-octadecanoyl-sn-glycerol 3-phosphate + Octadecanoyl-ACP (n-C18:0ACP) → acyl carrier protein + 1,2-dioctadecanoyl-sn-glycerol 3-phosphate  (cytosol)
   Genes: WP_002516511.1 or WP_002515236.1 or WP_002516470.1 or HMPREF9614_RS00820 or WP_002515343.1 or HMPREF9614_RS05590 or HMPREF9614_RS03785

35. Phosphatidate phosphatase (n-C18:0), EC 3.1.3.4
   H2O + 1,2-dioctadecanoyl-sn-glycerol 3-phosphate → 1,2-Diacyl-sn-glycerol (dioctadecanoyl, n-C18:0) + phosphate  (cytosol)

36. diacylglycerol kinase (n-C18:0), EC 2.7.1.107
   1,2-Diacyl-sn-glycerol (dioctadecanoyl, n-C18:0) + ATP → ADP + H+ + 1,2-dioctadecanoyl-sn-glycerol 3-phosphate  (cytosol)
   Genes: WP_002516137.1 or WP_002515033.1

37. Lysophospholipase L1 (2-acylglycerophosphotidate, n-C18:0), EC 3.1.1.5
   1-octadecanoyl-sn-glycerol 3-phosphate + H2O → Glycerol 3-phosphate + H+ + octadecanoate (n-C18:0)  (cytosol)
   Genes: (WP_002515422.1 or WP_073842121.1 or WP_002518388.1 or HMPREF9614_RS00215 or HMPREF9614_RS11030 or HMPREF9614_RS00210) or (HMPREF9614_RS08940 or HMPREF9614_RS08945 or HMPREF9614_RS10600 or HMPREF9614_RS10605)

38. anteisoheptadecanoyl-glycerol-3-phosphate O-acyltransferase, EC 2.3.1.15
   fa12coa,Anteiso-C17:0 CoA Anteisoheptadecanoyl-CoA + Glycerol 3-phosphate → 1-anteisoheptadecanoyl-sn-glycerol 3-phosphate (14-methyl-hexadecanoyl, anteiso-C17) + CoA  (cytosol)

39. anteisoheptadecanoyl-1-acylglycerol-3-phosphate O-acyltransferase, EC 2.3.1.51
   1-anteisoheptadecanoyl-sn-glycerol 3-phosphate (14-methyl-hexadecanoyl, anteiso-C17) + fa12coa,Anteiso-C17:0 CoA Anteisoheptadecanoyl-CoA → CoA + 1,2-dianteisoheptadecanoyl-sn-glycerol 3-phosphate (14-methyl-hexadecanoyl, anteiso-C17)  (cytosol)
   Genes: WP_002515236.1 or WP_002516511.1 or WP_002516470.1 or HMPREF9614_RS00820 or WP_002515343.1 or HMPREF9614_RS05590 or HMPREF9614_RS03785

40. anteisoheptadecanoyl-phosphatidate cytidylyltransferase, EC 2.7.7.41
   CTP + H+ + 1,2-dianteisoheptadecanoyl-sn-glycerol 3-phosphate (14-methyl-hexadecanoyl, anteiso-C17) → CDP-1,2-dianteisoheptadecanoylglycerol (14-methyl-hexadecanoyl, anteiso-C17) + Diphosphate  (cytosol)
   Genes: WP_002516978.1 or HMPREF9614_RS10115

41. anteisoheptadecanoyl-CDPdiacylglycerolsn-glycerol-3-phosphate 3-phosphatidyltransferase, EC 2.7.8.5
   CDP-1,2-dianteisoheptadecanoylglycerol (14-methyl-hexadecanoyl, anteiso-C17) + Glycerol 3-phosphate → CMP + H+ + Phosphatidylglycerophosphate (14-methyl-hexadecanoyl, anteiso-C17)  (cytosol)
   Genes: HMPREF9614_RS02100 or HMPREF9614_RS02470 or WP_002513638.1 or WP_002515483.1 or HMPREF9614_RS02465 or WP_002518986.1

42. anteisoheptadecanoyl-Phosphatidylglycerophosphate phosphohydrolase, EC 3.1.3.27
   H2O + Phosphatidylglycerophosphate (14-methyl-hexadecanoyl, anteiso-C17) → Phosphatidylglycerol (14-methyl-hexadecanoyl, anteiso-C17) + phosphate  (cytosol)

43. anteisoheptadecanoyl-CDPdiacylglycerol-serine O-phosphatidyltransferase, EC 2.7.8.8
   CDP-1,2-dianteisoheptadecanoylglycerol (14-methyl-hexadecanoyl, anteiso-C17) + L-serine → CMP + H+ + Phosphatidylserine (14-methyl-hexadecanoyl, anteiso-C17)  (cytosol)

44. anteisoheptadecanoyl-phosphatidylserine decarboxylase, EC 4.1.1.65
   H+ + Phosphatidylserine (14-methyl-hexadecanoyl, anteiso-C17) → CO2 + Phosphatidylethanolamine (14-methyl-hexadecanoyl, anteiso-C17)  (cytosol)

45. anteisoheptadecanoyl-phosphatidic acid phosphatase, EC 3.1.3.4
   H2O + 1,2-dianteisoheptadecanoyl-sn-glycerol 3-phosphate (14-methyl-hexadecanoyl, anteiso-C17) → 1,2-Dianteisoheptadecanoyl-sn-glycerol + phosphate  (cytosol)

46. anteisoheptadecanoyl-UDP-glucosyltransferase (monoglucosyl)
   1,2-Dianteisoheptadecanoyl-sn-glycerol + UDPglucose ⇌ H+ + Monoglucosyl-1,2 dianteisoheptadecanoylglycerol + UDP  (cytosol)

47. anteisoheptadecanoyl-UDP-glucosyltransferase (diglucosyl)
   Monoglucosyl-1,2 dianteisoheptadecanoylglycerol + UDPglucose ⇌ Diglucosyl-1,2 dianteisoheptadecanoylglycerol + H+ + UDP  (cytosol)

48. anteisoheptadecanoyl-Diacylglycerol kinase, EC 2.7.1.107
   1,2-Dianteisoheptadecanoyl-sn-glycerol + ATP → ADP + H+ + 1,2-dianteisoheptadecanoyl-sn-glycerol 3-phosphate (14-methyl-hexadecanoyl, anteiso-C17)  (cytosol)
   Genes: WP_002515033.1 or WP_002516137.1

49. isoheptadecanoyl-glycerol-3-phosphate O-acyltransferase, EC 2.3.1.15
   Glycerol 3-phosphate + fa11coa, Iso-C17:0 CoA Isoheptadecanoyl-CoA → 1-isoheptadecanoyl-sn-glycerol 3-phosphate (15-methyl-hexadecanoyl, iso-C17) + CoA  (cytosol)

50. isoheptadecanoyl-1-acylglycerol-3-phosphate O-acyltransferase, EC 2.3.1.51
   1-isoheptadecanoyl-sn-glycerol 3-phosphate (15-methyl-hexadecanoyl, iso-C17) + fa11coa, Iso-C17:0 CoA Isoheptadecanoyl-CoA → CoA + 1,2-diisoheptadecanoyl-sn-glycerol 3-phosphate (15-methyl-hexadecanoyl, iso-C17)  (cytosol)
   Genes: HMPREF9614_RS00820 or WP_002516470.1 or WP_002515236.1 or WP_002516511.1 or HMPREF9614_RS03785 or WP_002515343.1 or HMPREF9614_RS05590

51. isoheptadecanoyl-phosphatidate cytidylyltransferase, EC 2.7.7.41
   CTP + H+ + 1,2-diisoheptadecanoyl-sn-glycerol 3-phosphate (15-methyl-hexadecanoyl, iso-C17) → CDP-1,2-diisoheptadecanoylglycerol (15-methyl-hexadecanoyl, iso-C17) + Diphosphate  (cytosol)
   Genes: HMPREF9614_RS10115 or WP_002516978.1

52. isoheptadecanoyl-CDPdiacylglycerolsn-glycerol-3-phosphate 3-phosphatidyltransferase, EC 2.7.8.5
   CDP-1,2-diisoheptadecanoylglycerol (15-methyl-hexadecanoyl, iso-C17) + Glycerol 3-phosphate → CMP + H+ + Phosphatidylglycerophosphate (15-methyl-hexadecanoyl, iso-C17)  (cytosol)
   Genes: WP_002513638.1 or WP_002515483.1 or WP_002518986.1 or HMPREF9614_RS02465 or HMPREF9614_RS02100 or HMPREF9614_RS02470

53. isoheptadecanoyl-Phosphatidylglycerophosphate phosphohydrolase, EC 3.1.3.27
   H2O + Phosphatidylglycerophosphate (15-methyl-hexadecanoyl, iso-C17) → Phosphatidylglycerol (15-methyl-hexadecanoyl, iso-C17) + phosphate  (cytosol)

54. isoheptadecanoyl-CDPdiacylglycerol-serine O-phosphatidyltransferase, EC 2.7.8.8
   CDP-1,2-diisoheptadecanoylglycerol (15-methyl-hexadecanoyl, iso-C17) + L-serine → CMP + H+ + Phosphatidylserine (15-methyl-hexadecanoyl, iso-C17)  (cytosol)

55. isoheptadecanoyl-phosphatidylserine decarboxylase, EC 4.1.1.65
   H+ + Phosphatidylserine (15-methyl-hexadecanoyl, iso-C17) → CO2 + Phosphatidylethanolamine (15-methyl-hexadecanoyl, iso-C17)  (cytosol)

56. isoheptadecanoyl-phosphatidic acid phosphatase, EC 3.1.3.4
   H2O + 1,2-diisoheptadecanoyl-sn-glycerol 3-phosphate (15-methyl-hexadecanoyl, iso-C17) → 1,2-Diisoheptadecanoyl-sn-glycerol + phosphate  (cytosol)

57. isoheptadecanoyl-Diacylglycerol kinase, EC 2.7.1.107
   1,2-Diisoheptadecanoyl-sn-glycerol + ATP → ADP + H+ + 1,2-diisoheptadecanoyl-sn-glycerol 3-phosphate (15-methyl-hexadecanoyl, iso-C17)  (cytosol)
   Genes: WP_002515033.1 or WP_002516137.1

58. glycerol-3-phosphate cytidylyltransferase, EC 2.7.7.39
   CTP + Glycerol 3-phosphate + H+ → CDPglycerol + Diphosphate  (cytosol)

59. Glycerol-3-Phosphate Dehydrogenase (NAD), EC 1.1.1.94
   Glycerol 3-phosphate + NAD+ ⇌ Dihydroxyacetone phosphate + H+ + NADH  (cytosol)

60. Alkaline Phosphatase, EC 3.1.3.1
   Dihydroxyacetone phosphate + H2O → glycerone + phosphate  (cytosol)
   Genes: WP_002515940.1 or WP_002515873.1 or WP_002515785.1 or WP_002513310.1

61. dihydroxyacetone kinase, EC 2.7.1.29
   ATP + glycerone → ADP + Dihydroxyacetone phosphate + H+  (cytosol)
   Genes: HMPREF9614_RS00350

62. glycerol-3-phosphate dehydrogenase (ubiquinone-8), EC 1.1.99.5
   Glycerol 3-phosphate + Ubiquinone-8 → Dihydroxyacetone phosphate + Ubiquinol-8  (cytosol)
   Genes: WP_002516474.1

63. glycerol-3-phosphate dehydrogenase (menaquinone-8), EC 1.1.99.5
   Glycerol 3-phosphate + Menaquinone 8 → Dihydroxyacetone phosphate + Menaquinol 8  (cytosol)
   Genes: (WP_002516442.1 or HMPREF9614_RS05645) and HMPREF9614_RS05650

64. glycerol-3-phosphate dehydrogenase (demethylmenaquinone-8), EC 1.1.99.5
   2-Demethylmenaquinone 8 + Glycerol 3-phosphate → 2-Demethylmenaquinol 8 + Dihydroxyacetone phosphate  (cytosol)
   Genes: (WP_002516442.1 or HMPREF9614_RS05645) and HMPREF9614_RS05650

65. glycerol 3 phosphate dehydrogenase FAD irreversible
   FAD + Glycerol 3-phosphate → Dihydroxyacetone phosphate + FADH2  (cytosol)
   Genes: (HMPREF9614_RS05645 or WP_002516442.1) or HMPREF9614_RS05650 or WP_002516474.1

66. Phosphatidylglycerol synthase (n-C12:0), EC 2.7.8.5
   CDP-1,2-didodecanoylglycerol + Glycerol 3-phosphate → CMP + H+ + Phosphatidylglycerophosphate (didodecanoyl, n-C12:0)  (cytosol)
   Genes: HMPREF9614_RS02465 or WP_002515483.1 or WP_002513638.1 or WP_002518986.1 or HMPREF9614_RS02100 or HMPREF9614_RS02470

67. Phosphatidylglycerol synthase (n-C14:1), EC 2.7.8.5
   CDP-1,2-ditetradec-7-enoylglycerol + Glycerol 3-phosphate → CMP + H+ + Phosphatidylglycerophosphate (ditetradec-7-enoyl, n-C14:1)  (cytosol)
   Genes: WP_002515483.1 or HMPREF9614_RS02465 or WP_002513638.1 or WP_002518986.1 or HMPREF9614_RS02470 or HMPREF9614_RS02100

68. Phosphatidylglycerol synthase (n-C16:0), EC 2.7.8.5
   CDP-1,2-dihexadecanoylglycerol + Glycerol 3-phosphate → CMP + H+ + Phosphatidylglycerophosphate (dihexadecanoyl, n-C16:0)  (cytosol)
   Genes: WP_002518986.1 or WP_002515483.1 or WP_002513638.1 or HMPREF9614_RS02465 or HMPREF9614_RS02470 or HMPREF9614_RS02100

69. Phosphatidylglycerol synthase (n-C16:1), EC 2.7.8.5
   CDP-1,2-dihexadec-9-enoylglycerol + Glycerol 3-phosphate → CMP + H+ + Phosphatidylglycerophosphate (dihexadec-9-enoyl, n-C16:1)  (cytosol)
   Genes: WP_002515483.1 or WP_002518986.1 or WP_002513638.1 or HMPREF9614_RS02465 or HMPREF9614_RS02100 or HMPREF9614_RS02470

70. Phosphatidylglycerol synthase (n-C18:1), EC 2.7.8.5
   CDP-1,2-dioctadec-11-enoylglycerol + Glycerol 3-phosphate → CMP + H+ + Phosphatidylglycerophosphate (dioctadec-11-enoyl, n-C18:1)  (cytosol)
   Genes: WP_002518986.1 or WP_002515483.1 or WP_002513638.1 or HMPREF9614_RS02465 or HMPREF9614_RS02100 or HMPREF9614_RS02470

71. anteisopentadecanoyl-CDPdiacylglycerolsn-glycerol-3-phosphate 3-phosphatidyltransferase, EC 2.7.8.5
   CDP-1,2-dianteisopentadecanoylglycerol (12-methyl-tetradecanoyl, anteiso-C15) + Glycerol 3-phosphate → CMP + H+ + Phosphatidylglycerophosphate (12-methyl-tetradecanoyl, anteiso-C15)  (cytosol)
   Genes: HMPREF9614_RS02100 or HMPREF9614_RS02470 or WP_002518986.1 or WP_002515483.1 or WP_002513638.1 or HMPREF9614_RS02465

72. isotetradecanoyl-CDPdiacylglycerolsn-glycerol-3-phosphate 3-phosphatidyltransferase, EC 2.7.8.5
   CDP-1,2-diisotetradecanoylglycerol (12-methyl-tridecanoyl, iso-C14) + Glycerol 3-phosphate → CMP + H+ + Phosphatidylglycerophosphate (12-methyltridecanoyl, iso-C14)  (cytosol)
   Genes: WP_002515483.1 or WP_002518986.1 or WP_002513638.1 or HMPREF9614_RS02465 or HMPREF9614_RS02470 or HMPREF9614_RS02100

73. isopentadecanoyl-CDPdiacylglycerolsn-glycerol-3-phosphate 3-phosphatidyltransferase, EC 2.7.8.5
   CDP-1,2-diisopentadecanoylglycerol (13-methyl-tetradecanoyl, iso-C15) + Glycerol 3-phosphate → CMP + H+ + Phosphatidylglycerophosphate (13-methyltetradecanoyl, iso-C15)  (cytosol)
   Genes: HMPREF9614_RS02465 or WP_002515483.1 or WP_002513638.1 or WP_002518986.1 or HMPREF9614_RS02470 or HMPREF9614_RS02100

74. isohexadecanoyl-CDPdiacylglycerolsn-glycerol-3-phosphate 3-phosphatidyltransferase, EC 2.7.8.5
   CDP-1,2-diisohexadecanoylglycerol (14-methyl-pentadecanoyl, iso-C16) + Glycerol 3-phosphate → CMP + H+ + Phosphatidylglycerophosphate (14-methylpentadecanoyl, iso-C16)  (cytosol)
   Genes: WP_002515483.1 or WP_002513638.1 or WP_002518986.1 or HMPREF9614_RS02465 or HMPREF9614_RS02470 or HMPREF9614_RS02100

75. Phosphatidylserine syntase (n-C18:0), EC 2.7.8.8
   CDP-1,2-dioctadecanoylglycerol + L-serine → CMP + H+ + phosphatidylserine (dioctadecanoyl, n-C18:0)  (cytosol)

76. Phosphatidylserine decarboxylase (n-C18:0), EC 4.1.1.65
   H+ + phosphatidylserine (dioctadecanoyl, n-C18:0) → CO2 + phosphatidylethanolamine (dioctadecanoyl, n-C18:0)  (cytosol)

77. palmitoyl-1-acylglycerol-3-phosphate O-acyltransferase, EC 2.3.1.51
   1-hexadecanoyl-sn-glycerol 3-phosphate + Palmitoyl-CoA (n-C16:0CoA) → CoA + 1,2-dihexadecanoyl-sn-glycerol 3-phosphate  (cytosol)
   Genes: HMPREF9614_RS03785 or WP_002515343.1 or HMPREF9614_RS05590 or HMPREF9614_RS00820 or WP_002516511.1 or WP_002515236.1 or WP_002516470.1

78. CDP-diacylglycerol synthetase (n-C16:0), EC 2.7.7.41
   CTP + H+ + 1,2-dihexadecanoyl-sn-glycerol 3-phosphate → CDP-1,2-dihexadecanoylglycerol + Diphosphate  (cytosol)
   Genes: WP_002516978.1 or HMPREF9614_RS10115

79. isotetradecanoyl-1-acylglycerol-3-phosphate O-acyltransferase, EC 2.3.1.51
   1-isotetradecanoyl-sn-glycerol 3-phosphate (12-methyl-tridecanoyl, iso-C14) + fa1coa,Iso-C14:0 CoA Isotetradecanoyl-CoA → CoA + H+ + 1,2-diisotetradecanoyl-sn-glycerol 3-phosphate (12-methyl-tridecanoyl, iso-C14)  (cytosol)
   Genes: HMPREF9614_RS05590 or WP_002515343.1 or HMPREF9614_RS03785 or WP_002516470.1 or WP_002515236.1 or WP_002516511.1 or HMPREF9614_RS00820

80. isotetradecanoyl-phosphatidate cytidylyltransferase, EC 2.7.7.41
   CTP + H+ + 1,2-diisotetradecanoyl-sn-glycerol 3-phosphate (12-methyl-tridecanoyl, iso-C14) → CDP-1,2-diisotetradecanoylglycerol (12-methyl-tridecanoyl, iso-C14) + Diphosphate  (cytosol)
   Genes: HMPREF9614_RS10115 or WP_002516978.1

81. isopentadecanoyl-1-acylglycerol-3-phosphate O-acyltransferase, EC 2.3.1.51
   1-isopentadecanoyl-sn-glycerol 3-phosphate (13-methyl-tetradecanoyl, iso-C15) + fa3coa,Iso-C15:0 CoA Isopentadecanoyl-CoA → CoA + H+ + 1,2-diisopentadecanoyl-sn-glycerol 3-phosphate (13-methyl-tetradecanoyl, iso-C15)  (cytosol)
   Genes: WP_002516511.1 or WP_002515236.1 or WP_002516470.1 or HMPREF9614_RS00820 or WP_002515343.1 or HMPREF9614_RS05590 or HMPREF9614_RS03785

82. isopentadecanoyl-phosphatidate cytidylyltransferase, EC 2.7.7.41
   CTP + H+ + 1,2-diisopentadecanoyl-sn-glycerol 3-phosphate (13-methyl-tetradecanoyl, iso-C15) → CDP-1,2-diisopentadecanoylglycerol (13-methyl-tetradecanoyl, iso-C15) + Diphosphate  (cytosol)
   Genes: HMPREF9614_RS10115 or WP_002516978.1

83. isohexadecanoyl-1-acylglycerol-3-phosphate O-acyltransferase, EC 2.3.1.51
   1-isohexadecanoyl-sn-glycerol 3-phosphate (14-methyl-pentadecanoyl, iso-C16) + fa6coa,Iso-C16:0 CoA Isohexadecanoyl-CoA → CoA + H+ + 1,2-diisohexadecanoyl-sn-glycerol 3-phosphate (14-methyl-pentadecanoyl, iso-C16)  (cytosol)
   Genes: WP_002515343.1 or HMPREF9614_RS05590 or HMPREF9614_RS03785 or WP_002516470.1 or WP_002515236.1 or WP_002516511.1 or HMPREF9614_RS00820

84. isohexadecanoyl-phosphatidate cytidylyltransferase, EC 2.7.7.41
   CTP + H+ + 1,2-diisohexadecanoyl-sn-glycerol 3-phosphate (14-methyl-pentadecanoyl, iso-C16) → CDP-1,2-diisohexadecanoylglycerol (14-methyl-pentadecanoyl, iso-C16) + Diphosphate  (cytosol)
   Genes: HMPREF9614_RS10115 or WP_002516978.1

85. anteisopentadecanoyl-1-acylglycerol-3-phosphate O-acyltransferase, EC 2.3.1.51
   1-anteisopentadecanoyl-sn-glycerol 3-phosphate (12-methyl-tetradecanoyl, anteiso-C15) + fa4coa,Anteiso-C15:0 CoA Anteisopentadecanoyl-CoA → CoA + H+ + 1,2-dianteisopentadecanoyl-sn-glycerol 3-phosphate (12-methyl-tetradecanoyl, anteiso-C15)  (cytosol)
   Genes: HMPREF9614_RS00820 or WP_002516470.1 or WP_002515236.1 or WP_002516511.1 or HMPREF9614_RS03785 or WP_002515343.1 or HMPREF9614_RS05590

86. anteisopentadecanoyl-phosphatidate cytidylyltransferase, EC 2.7.7.41
   CTP + H+ + 1,2-dianteisopentadecanoyl-sn-glycerol 3-phosphate (12-methyl-tetradecanoyl, anteiso-C15) → CDP-1,2-dianteisopentadecanoylglycerol (12-methyl-tetradecanoyl, anteiso-C15) + Diphosphate  (cytosol)
   Genes: WP_002516978.1 or HMPREF9614_RS10115

87. CDP-diacylglycerol synthetase (n-C12:0), EC 2.7.7.41
   CTP + H+ + 1,2-didodecanoyl-sn-glycerol 3-phosphate → CDP-1,2-didodecanoylglycerol + Diphosphate  (cytosol)
   Genes: HMPREF9614_RS10115 or WP_002516978.1

88. 1-tetradecanoyl-sn-glycerol 3-phosphate O-acyltransferase (n-C14:0), EC 2.3.1.51
   1-tetradecanoyl-sn-glycerol 3-phosphate + Myristoyl-ACP (n-C14:0ACP) → acyl carrier protein + 1,2-ditetradecanoyl-sn-glycerol 3-phosphate  (cytosol)
   Genes: WP_002515343.1 or HMPREF9614_RS05590 or HMPREF9614_RS03785 or WP_002516470.1 or WP_002515236.1 or WP_002516511.1 or HMPREF9614_RS00820

89. 1-tetradec-7-enoyl-sn-glycerol 3-phosphate O-acyltransferase (n-C14:1), EC 2.3.1.51
   1-tetradec-7-enoyl-sn-glycerol 3-phosphate + cis-tetradec-7-enoyl-[acyl-carrier protein] (n-C14:1) → acyl carrier protein + 1,2-ditetradec-7-enoyl-sn-glycerol 3-phosphate  (cytosol)
   Genes: HMPREF9614_RS03785 or HMPREF9614_RS05590 or WP_002515343.1 or HMPREF9614_RS00820 or WP_002515236.1 or WP_002516511.1 or WP_002516470.1

Subsystem: Glycerophospholipid metabolism